One subsystem of AGORA2 Streptococcus pneumoniae SP9 BS68, a genome-scale metabolic model of Streptococcus pneumoniae SP9 BS68, version 2.01: 123 reactions and 16 genes.

1. 14-methyl-hexa-decanoyl-ACP[acyl-carrier-protein] transferase, EC 2.3.1.180
   14-methyl-hexa-decanoyl-ACP + Coenzyme A <=> acyl carrier protein + fa12coa,Anteiso-C17:0 CoA Anteisoheptadecanoyl-CoA  (cytosol)
   Genes: CGSSP9BS68_RS20315

2. 2-methylbutanoyl-CoA[acyl-carrier-protein] transferase, EC 2.3.1.180
   2-methylbutanoyl-CoA(4-) + acyl carrier protein <=> 2-methylbutanoyl-ACP,2-methylbutyryl-ACP + Coenzyme A  (cytosol)
   Genes: CGSSP9BS68_RS20315

3. 12-methyl-tetra-decanoyl-ACP[acyl-carrier-protein] transferase, EC 2.3.1.180
   12-methyl-tetra-decanoyl-ACP + Coenzyme A <=> acyl carrier protein + fa4coa,Anteiso-C15:0 CoA Anteisopentadecanoyl-CoA  (cytosol)
   Genes: CGSSP9BS68_RS20315

4. 2-methylpropionyl-CoA[acyl-carrier-protein] transferase, EC 2.3.1.180
   acyl carrier protein + isobutyryl-CoA(4-) <=> 2-methylpropionyl-ACP,isobutyryl-ACP + Coenzyme A  (cytosol)
   Genes: CGSSP9BS68_RS20315

5. 14-methyl-pentadecanoyl-ACP[acyl-carrier-protein] transferase, EC 2.3.1.180
   14-methyl-pentadecanoyl-ACP + Coenzyme A <=> acyl carrier protein + fa6coa,Iso-C16:0 CoA Isohexadecanoyl-CoA  (cytosol)
   Genes: CGSSP9BS68_RS20315

6. 15-methyl-hexa-decanoyl-ACP[acyl-carrier-protein] transferase, EC 2.3.1.180
   15-methyl-hexa-decanoyl-ACP + Coenzyme A <=> acyl carrier protein + fa11coa, Iso-C17:0 CoA Isoheptadecanoyl-CoA  (cytosol)
   Genes: CGSSP9BS68_RS20315

7. 13-methyl-tetra-decanoyl-ACP[acyl-carrier-protein] transferase, EC 2.3.1.180
   13-methyl-tetra-decanoyl-ACP + Coenzyme A <=> acyl carrier protein + fa3coa,Iso-C15:0 CoA Isopentadecanoyl-CoA  (cytosol)
   Genes: CGSSP9BS68_RS20315

8. 12-methyl-tridecanoyl-ACP[acyl-carrier-protein] transferase, EC 2.3.1.180
   12-methyl-tridecanoyl-ACP + Coenzyme A <=> acyl carrier protein + fa1coa,Iso-C14:0 CoA Isotetradecanoyl-CoA  (cytosol)
   Genes: CGSSP9BS68_RS20315

9. 3-methylbutanoyl-CoA[acyl-carrier-protein] transferase, EC 2.3.1.180
   acyl carrier protein + Isovaleryl-CoA <=> 3-methylbutanoyl-ACP,isovaleryl-ACP + Coenzyme A  (cytosol)
   Genes: CGSSP9BS68_RS20315

10. hexadecanoyl-ACP[acyl-carrier-protein] transferase, EC 2.3.1.180
   Coenzyme A + Palmitoyl-ACP (n-C16:0ACP) <=> acyl carrier protein + Palmitoyl-CoA (n-C16:0CoA)  (cytosol)
   Genes: CGSSP9BS68_RS20315

11. stearyl-ACP[acyl-carrier-protein] transferase, EC 2.3.1.180
   Coenzyme A + Octadecanoyl-ACP (n-C18:0ACP) <=> acyl carrier protein + Stearoyl-CoA (n-C18:0CoA)  (cytosol)
   Genes: CGSSP9BS68_RS20315

12. tetradecanoyl-ACP[acyl-carrier-protein] transferase, EC 2.3.1.180
   Coenzyme A + Myristoyl-ACP (n-C14:0ACP) <=> acyl carrier protein + Tetradecanoyl-CoA (n-C14:0CoA)  (cytosol)
   Genes: CGSSP9BS68_RS20315

13. myristoyl-1-acylglycerol-3-phosphate O-acyltransferase, EC 2.3.1.51
   1-tetradecanoyl-sn-glycerol 3-phosphate + Tetradecanoyl-CoA (n-C14:0CoA) => Coenzyme A + 1,2-ditetradecanoyl-sn-glycerol 3-phosphate  (cytosol)
   Genes: CGSSP9BS68_RS23760

14. CDP-diacylglycerol synthetase (n-C14:0), EC 2.7.7.41
   CTP + proton + 1,2-ditetradecanoyl-sn-glycerol 3-phosphate => CDP-1,2-ditetradecanoylglycerol + Diphosphate  (cytosol)
   Genes: CGSSP9BS68_RS22185

15. Phosphatidylglycerol synthase (n-C14:0), EC 2.7.8.5
   CDP-1,2-ditetradecanoylglycerol + Glycerol 3-phosphate => CMP + proton + Phosphatidylglycerophosphate (ditetradecanoyl, n-C14:0)  (cytosol)
   Genes: CGSSP9BS68_RS19240

16. phosphatidylglycerol phosphate phosphatase (n-C14:0), EC 3.1.3.27
   Water + Phosphatidylglycerophosphate (ditetradecanoyl, n-C14:0) => Phosphatidylglycerol (ditetradecanoyl, n-C14:0) + hydrogenphosphate  (cytosol)
   Genes: CGSSP9BS68_RS17790

17. myristoyl-cardiolipin synthase, EC 2.7.8.-
   2 Phosphatidylglycerol (ditetradecanoyl, n-C14:0) <=> cardiolipin (tetratetradecanoyl, n-C14:0) + Glycerol  (cytosol)
   Genes: CGSSP9BS68_RS16170

18. palmitoyl-cardiolipin synthase, EC 2.7.8.-
   2 Phosphatidylglycerol (dihexadecanoyl, n-C16:0) <=> cardiolipin (tetrahexadecanoyl, n-C16:0) + Glycerol  (cytosol)
   Genes: CGSSP9BS68_RS16170

19. stearoyl-cardiolipin synthase, EC 2.7.8.-
   2 Phosphatidylglycerol (dioctadecanoyl, n-C18:0) <=> cardiolipin (tetraoctadecanoyl, n-C18:0) + Glycerol  (cytosol)
   Genes: CGSSP9BS68_RS16170

20. anteisopentadecanoyl-cardiolipin synthase, EC 2.7.8.-
   2 Phosphatidylglycerol (12-methyl-tetradecanoyl, anteiso-C15) <=> cardiolipin (12-methyl-tetradecanoyl, anteiso-C15) + Glycerol  (cytosol)
   Genes: CGSSP9BS68_RS16170

21. anteisoheptadecanoyl-cardiolipin synthase, EC 2.7.8.-
   2 Phosphatidylglycerol (14-methyl-hexadecanoyl, anteiso-C17) <=> cardiolipin (14-methyl-hexadecanoyl, anteiso-C17) + Glycerol  (cytosol)
   Genes: CGSSP9BS68_RS16170

22. isotetradecanoyl-cardiolipin synthase, EC 2.7.8.-
   2 Phosphatidylglycerol (12-methyltridecanoyl, iso-C14) <=> cardiolipin (12-methyl-tridecanoyl, iso-C14) + Glycerol  (cytosol)
   Genes: CGSSP9BS68_RS16170

23. isopentadecanoyl-cardiolipin synthase, EC 2.7.8.-
   2 Phosphatidylglycerol (13-methyltetradecanoyl, iso-C15) <=> cardiolipin (13-methyl-tetradecanoyl, iso-C15) + Glycerol  (cytosol)
   Genes: CGSSP9BS68_RS16170

24. isohexadecanoyl-cardiolipin synthase, EC 2.7.8.-
   2 Phosphatidylglycerol (14-methylpentadecanoyl, iso-C16) <=> cardiolipin (14-methyl-pentadecanoyl, iso-C16) + Glycerol  (cytosol)
   Genes: CGSSP9BS68_RS16170

25. isoheptadecanoyl-cardiolipin synthase, EC 2.7.8.-
   2 Phosphatidylglycerol (15-methyl-hexadecanoyl, iso-C17) <=> cardiolipin (15-methyl-hexadecanoyl, iso-C17) + Glycerol  (cytosol)
   Genes: CGSSP9BS68_RS16170

26. Glycerol dehydrogenase, EC 1.1.1.6
   Glycerol + Nicotinamide adenine dinucleotide => glycerone + proton + Nicotinamide adenine dinucleotide - reduced  (cytosol)
   Genes: CGSSP9BS68_RS16435

27. Glycerol Kinase, EC 2.7.1.30
   ATP + Glycerol => ADP + Glycerol 3-phosphate + proton  (cytosol)
   Genes: CGSSP9BS68_RS13045

28. glycerol-3-phosphate acyltransferase (C12:0), EC 2.3.1.15
   Dodecanoyl-ACP (n-C12:0ACP) + Glycerol 3-phosphate => 1-acyl-sn-glycerol 3-phosphate(2-) + acyl carrier protein  (cytosol)
   Genes: CGSSP9BS68_RS23225 and CGSSP9BS68_RS19300

29. 1-tetradecanoyl-sn-glycerol 3-phosphate O-acyltransferase (n-C12:0), EC 2.3.1.51
   1-acyl-sn-glycerol 3-phosphate(2-) + Dodecanoyl-ACP (n-C12:0ACP) => acyl carrier protein + 1,2-didodecanoyl-sn-glycerol 3-phosphate  (cytosol)
   Genes: CGSSP9BS68_RS23760

30. CDP-diacylglycerol synthetase (n-C12:0), EC 2.7.7.41
   CTP + proton + 1,2-didodecanoyl-sn-glycerol 3-phosphate => CDP-1,2-didodecanoylglycerol + Diphosphate  (cytosol)
   Genes: CGSSP9BS68_RS22185

31. Phosphatidylglycerol synthase (n-C12:0), EC 2.7.8.5
   CDP-1,2-didodecanoylglycerol + Glycerol 3-phosphate => CMP + proton + Phosphatidylglycerophosphate (didodecanoyl, n-C12:0)  (cytosol)
   Genes: CGSSP9BS68_RS19240

32. phosphatidylglycerol phosphate phosphatase (n-C14:0), EC 3.1.3.27
   Water + Phosphatidylglycerophosphate (didodecanoyl, n-C12:0) => Phosphatidylglycerol (didodecanoyl, n-C12:0) + hydrogenphosphate  (cytosol)
   Genes: CGSSP9BS68_RS17790

33. glycerol-3-phosphate acyltransferase (C14:0), EC 2.3.1.15
   Glycerol 3-phosphate + Myristoyl-ACP (n-C14:0ACP) => 1-tetradecanoyl-sn-glycerol 3-phosphate + acyl carrier protein  (cytosol)
   Genes: CGSSP9BS68_RS23225 and CGSSP9BS68_RS19300

34. 1-tetradecanoyl-sn-glycerol 3-phosphate O-acyltransferase (n-C14:0), EC 2.3.1.51
   1-tetradecanoyl-sn-glycerol 3-phosphate + Myristoyl-ACP (n-C14:0ACP) => acyl carrier protein + 1,2-ditetradecanoyl-sn-glycerol 3-phosphate  (cytosol)
   Genes: CGSSP9BS68_RS23760

35. glycerol-3-phosphate acyltransferase (C14:1), EC 2.3.1.15
   Glycerol 3-phosphate + cis-tetradec-7-enoyl-[acyl-carrier protein] (n-C14:1) => 1-tetradec-7-enoyl-sn-glycerol 3-phosphate + acyl carrier protein  (cytosol)
   Genes: CGSSP9BS68_RS23225 and CGSSP9BS68_RS19300

36. 1-tetradec-7-enoyl-sn-glycerol 3-phosphate O-acyltransferase (n-C14:1), EC 2.3.1.51
   1-tetradec-7-enoyl-sn-glycerol 3-phosphate + cis-tetradec-7-enoyl-[acyl-carrier protein] (n-C14:1) => acyl carrier protein + 1,2-ditetradec-7-enoyl-sn-glycerol 3-phosphate  (cytosol)
   Genes: CGSSP9BS68_RS23760

37. CDP-diacylglycerol synthetase (n-C14:1), EC 2.7.7.41
   CTP + proton + 1,2-ditetradec-7-enoyl-sn-glycerol 3-phosphate => CDP-1,2-ditetradec-7-enoylglycerol + Diphosphate  (cytosol)
   Genes: CGSSP9BS68_RS22185

38. Phosphatidylglycerol synthase (n-C14:1), EC 2.7.8.5
   CDP-1,2-ditetradec-7-enoylglycerol + Glycerol 3-phosphate => CMP + proton + Phosphatidylglycerophosphate (ditetradec-7-enoyl, n-C14:1)  (cytosol)
   Genes: CGSSP9BS68_RS19240

39. phosphatidylglycerol phosphate phosphatase (n-C14:1), EC 3.1.3.27
   Water + Phosphatidylglycerophosphate (ditetradec-7-enoyl, n-C14:1) => Phosphatidylglycerol (ditetradec-7-enoyl, n-C14:1) + hydrogenphosphate  (cytosol)
   Genes: CGSSP9BS68_RS17790

40. glycerol-3-phosphate acyltransferase (C16:0), EC 2.3.1.15
   Glycerol 3-phosphate + Palmitoyl-ACP (n-C16:0ACP) => 1-hexadecanoyl-sn-glycerol 3-phosphate + acyl carrier protein  (cytosol)
   Genes: CGSSP9BS68_RS19300 and CGSSP9BS68_RS23225

41. palmitoyl-1-acylglycerol-3-phosphate O-acyltransferase, EC 2.3.1.51
   1-hexadecanoyl-sn-glycerol 3-phosphate + Palmitoyl-CoA (n-C16:0CoA) => Coenzyme A + 1,2-dihexadecanoyl-sn-glycerol 3-phosphate  (cytosol)
   Genes: CGSSP9BS68_RS23760

42. CDP-diacylglycerol synthetase (n-C16:0), EC 2.7.7.41
   CTP + proton + 1,2-dihexadecanoyl-sn-glycerol 3-phosphate => CDP-1,2-dihexadecanoylglycerol + Diphosphate  (cytosol)
   Genes: CGSSP9BS68_RS22185

43. Phosphatidylglycerol synthase (n-C16:0), EC 2.7.8.5
   CDP-1,2-dihexadecanoylglycerol + Glycerol 3-phosphate => CMP + proton + Phosphatidylglycerophosphate (dihexadecanoyl, n-C16:0)  (cytosol)
   Genes: CGSSP9BS68_RS19240

44. phosphatidylglycerol phosphate phosphatase (n-C16:0), EC 3.1.3.27
   Water + Phosphatidylglycerophosphate (dihexadecanoyl, n-C16:0) => Phosphatidylglycerol (dihexadecanoyl, n-C16:0) + hydrogenphosphate  (cytosol)
   Genes: CGSSP9BS68_RS17790

45. 1-hexadecanoyl-sn-glycerol 3-phosphate O-acyltransferase (n-C16:0), EC 2.3.1.51
   1-hexadecanoyl-sn-glycerol 3-phosphate + Palmitoyl-ACP (n-C16:0ACP) => acyl carrier protein + 1,2-dihexadecanoyl-sn-glycerol 3-phosphate  (cytosol)
   Genes: CGSSP9BS68_RS23760

46. glycerol-3-phosphate acyltransferase (C16:1), EC 2.3.1.15
   Glycerol 3-phosphate + cis-hexadec-9-enoyl-[acyl-carrier protein] (n-C16:1) => 1-hexadec-9-enoyl-sn-glycerol 3-phosphate + acyl carrier protein  (cytosol)
   Genes: CGSSP9BS68_RS19300 and CGSSP9BS68_RS23225

47. 1-hexadec-7-enoyl-sn-glycerol 3-phosphate O-acyltransferase (n-C16:1), EC 2.3.1.51
   1-hexadec-9-enoyl-sn-glycerol 3-phosphate + cis-hexadec-9-enoyl-[acyl-carrier protein] (n-C16:1) => acyl carrier protein + 1,2-dihexadec-9-enoyl-sn-glycerol 3-phosphate  (cytosol)
   Genes: CGSSP9BS68_RS23760

48. CDP-diacylglycerol synthetase (n-C16:1), EC 2.7.7.41
   CTP + proton + 1,2-dihexadec-9-enoyl-sn-glycerol 3-phosphate => CDP-1,2-dihexadec-9-enoylglycerol + Diphosphate  (cytosol)
   Genes: CGSSP9BS68_RS22185

49. Phosphatidylglycerol synthase (n-C16:1), EC 2.7.8.5
   CDP-1,2-dihexadec-9-enoylglycerol + Glycerol 3-phosphate => CMP + proton + Phosphatidylglycerophosphate (dihexadec-9-enoyl, n-C16:1)  (cytosol)
   Genes: CGSSP9BS68_RS19240

50. phosphatidylglycerol phosphate phosphatase (n-C16:1), EC 3.1.3.27
   Water + Phosphatidylglycerophosphate (dihexadec-9-enoyl, n-C16:1) => Phosphatidylglycerol (dihexadec-9-enoyl, n-C16:1) + hydrogenphosphate  (cytosol)
   Genes: CGSSP9BS68_RS17790

51. glycerol-3-phosphate acyltransferase (C18:0), EC 2.3.1.15
   Glycerol 3-phosphate + Octadecanoyl-ACP (n-C18:0ACP) => 1-octadecanoyl-sn-glycerol 3-phosphate + acyl carrier protein  (cytosol)
   Genes: CGSSP9BS68_RS19300 and CGSSP9BS68_RS23225

52. stearoyl-1-acylglycerol-3-phosphate O-acyltransferase, EC 2.3.1.51
   1-octadecanoyl-sn-glycerol 3-phosphate + Stearoyl-CoA (n-C18:0CoA) => Coenzyme A + 1,2-dioctadecanoyl-sn-glycerol 3-phosphate  (cytosol)
   Genes: CGSSP9BS68_RS23760

53. CDP-diacylglycerol synthetase (n-C18:0), EC 2.7.7.41
   CTP + proton + 1,2-dioctadecanoyl-sn-glycerol 3-phosphate => CDP-1,2-dioctadecanoylglycerol + Diphosphate  (cytosol)
   Genes: CGSSP9BS68_RS22185

54. Phosphatidylglycerol synthase (n-C18:0), EC 2.7.8.5
   CDP-1,2-dioctadecanoylglycerol + Glycerol 3-phosphate => CMP + proton + Phosphatidylglycerophosphate (dioctadecanoyl, n-C18:0)  (cytosol)
   Genes: CGSSP9BS68_RS19240

55. phosphatidylglycerol phosphate phosphatase (n-C18:0), EC 3.1.3.27
   Water + Phosphatidylglycerophosphate (dioctadecanoyl, n-C18:0) => Phosphatidylglycerol (dioctadecanoyl, n-C18:0) + hydrogenphosphate  (cytosol)
   Genes: CGSSP9BS68_RS17790

56. Phosphatidylserine syntase (n-C18:0), EC 2.7.8.8
   CDP-1,2-dioctadecanoylglycerol + L-serine => CMP + proton + phosphatidylserine (dioctadecanoyl, n-C18:0)  (cytosol)

57. Phosphatidylserine decarboxylase (n-C18:0), EC 4.1.1.65
   proton + phosphatidylserine (dioctadecanoyl, n-C18:0) => Carbon dioxide + phosphatidylethanolamine (dioctadecanoyl, n-C18:0)  (cytosol)

58. Phosphatidate phosphatase (n-C18:0), EC 3.1.3.4
   Water + 1,2-dioctadecanoyl-sn-glycerol 3-phosphate => 1,2-Diacyl-sn-glycerol (dioctadecanoyl, n-C18:0) + hydrogenphosphate  (cytosol)

59. diacylglycerol kinase (n-C18:0), EC 2.7.1.107
   1,2-Diacyl-sn-glycerol (dioctadecanoyl, n-C18:0) + ATP => ADP + proton + 1,2-dioctadecanoyl-sn-glycerol 3-phosphate  (cytosol)
   Genes: CGSSP9BS68_RS16630

60. 1-octadecanoyl-sn-glycerol 3-phosphate O-acyltransferase (n-C18:0), EC 2.3.1.51
   1-octadecanoyl-sn-glycerol 3-phosphate + Octadecanoyl-ACP (n-C18:0ACP) => acyl carrier protein + 1,2-dioctadecanoyl-sn-glycerol 3-phosphate  (cytosol)
   Genes: CGSSP9BS68_RS23760

61. glycerol-3-phosphate acyltransferase (C18:1), EC 2.3.1.15
   Glycerol 3-phosphate + cis-octadec-11-enoyl-[acyl-carrier protein] (n-C18:1) => 1-octadec-11-enoyl-sn-glycerol 3-phosphate + acyl carrier protein  (cytosol)
   Genes: CGSSP9BS68_RS23225 and CGSSP9BS68_RS19300

62. 1-octadec-7-enoyl-sn-glycerol 3-phosphate O-acyltransferase (n-C18:1), EC 2.3.1.51
   1-octadec-11-enoyl-sn-glycerol 3-phosphate + cis-octadec-11-enoyl-[acyl-carrier protein] (n-C18:1) => acyl carrier protein + 1,2-dioctadec-11-enoyl-sn-glycerol 3-phosphate  (cytosol)
   Genes: CGSSP9BS68_RS23760

63. CDP-diacylglycerol synthetase (n-C18:1), EC 2.7.7.41
   CTP + proton + 1,2-dioctadec-11-enoyl-sn-glycerol 3-phosphate => CDP-1,2-dioctadec-11-enoylglycerol + Diphosphate  (cytosol)
   Genes: CGSSP9BS68_RS22185

64. Phosphatidylglycerol synthase (n-C18:1), EC 2.7.8.5
   CDP-1,2-dioctadec-11-enoylglycerol + Glycerol 3-phosphate => CMP + proton + Phosphatidylglycerophosphate (dioctadec-11-enoyl, n-C18:1)  (cytosol)
   Genes: CGSSP9BS68_RS19240

65. phosphatidylglycerol phosphate phosphatase (n-C18:1), EC 3.1.3.27
   Water + Phosphatidylglycerophosphate (dioctadec-11-enoyl, n-C18:1) => Phosphatidylglycerol (dioctadec-11-enoyl, n-C18:1) + hydrogenphosphate  (cytosol)
   Genes: CGSSP9BS68_RS17790

66. anteisopentadecanoyl-glycerol-3-phosphate O-acyltransferase, EC 2.3.1.15
   fa4coa,Anteiso-C15:0 CoA Anteisopentadecanoyl-CoA + Glycerol 3-phosphate + proton => 1-anteisopentadecanoyl-sn-glycerol 3-phosphate (12-methyl-tetradecanoyl, anteiso-C15) + Coenzyme A  (cytosol)
   Genes: CGSSP9BS68_RS19300 and CGSSP9BS68_RS23225

67. anteisopentadecanoyl-1-acylglycerol-3-phosphate O-acyltransferase, EC 2.3.1.51
   1-anteisopentadecanoyl-sn-glycerol 3-phosphate (12-methyl-tetradecanoyl, anteiso-C15) + fa4coa,Anteiso-C15:0 CoA Anteisopentadecanoyl-CoA => Coenzyme A + proton + 1,2-dianteisopentadecanoyl-sn-glycerol 3-phosphate (12-methyl-tetradecanoyl, anteiso-C15)  (cytosol)
   Genes: CGSSP9BS68_RS23760

68. anteisopentadecanoyl-phosphatidate cytidylyltransferase, EC 2.7.7.41
   CTP + proton + 1,2-dianteisopentadecanoyl-sn-glycerol 3-phosphate (12-methyl-tetradecanoyl, anteiso-C15) => CDP-1,2-dianteisopentadecanoylglycerol (12-methyl-tetradecanoyl, anteiso-C15) + Diphosphate  (cytosol)
   Genes: CGSSP9BS68_RS22185

69. anteisopentadecanoyl-CDPdiacylglycerolsn-glycerol-3-phosphate 3-phosphatidyltransferase, EC 2.7.8.5
   CDP-1,2-dianteisopentadecanoylglycerol (12-methyl-tetradecanoyl, anteiso-C15) + Glycerol 3-phosphate => CMP + proton + Phosphatidylglycerophosphate (12-methyl-tetradecanoyl, anteiso-C15)  (cytosol)
   Genes: CGSSP9BS68_RS19240

70. anteisopentadecanoyl-Phosphatidylglycerophosphate phosphohydrolase, EC 3.1.3.27
   Water + Phosphatidylglycerophosphate (12-methyl-tetradecanoyl, anteiso-C15) => Phosphatidylglycerol (12-methyl-tetradecanoyl, anteiso-C15) + hydrogenphosphate  (cytosol)
   Genes: CGSSP9BS68_RS17790

71. anteisoheptadecanoyl-glycerol-3-phosphate O-acyltransferase, EC 2.3.1.15
   fa12coa,Anteiso-C17:0 CoA Anteisoheptadecanoyl-CoA + Glycerol 3-phosphate => 1-anteisoheptadecanoyl-sn-glycerol 3-phosphate (14-methyl-hexadecanoyl, anteiso-C17) + Coenzyme A  (cytosol)
   Genes: CGSSP9BS68_RS23225 and CGSSP9BS68_RS19300

72. anteisoheptadecanoyl-1-acylglycerol-3-phosphate O-acyltransferase, EC 2.3.1.51
   1-anteisoheptadecanoyl-sn-glycerol 3-phosphate (14-methyl-hexadecanoyl, anteiso-C17) + fa12coa,Anteiso-C17:0 CoA Anteisoheptadecanoyl-CoA => Coenzyme A + 1,2-dianteisoheptadecanoyl-sn-glycerol 3-phosphate (14-methyl-hexadecanoyl, anteiso-C17)  (cytosol)
   Genes: CGSSP9BS68_RS23760

73. anteisoheptadecanoyl-phosphatidate cytidylyltransferase, EC 2.7.7.41
   CTP + proton + 1,2-dianteisoheptadecanoyl-sn-glycerol 3-phosphate (14-methyl-hexadecanoyl, anteiso-C17) => CDP-1,2-dianteisoheptadecanoylglycerol (14-methyl-hexadecanoyl, anteiso-C17) + Diphosphate  (cytosol)
   Genes: CGSSP9BS68_RS22185

74. anteisoheptadecanoyl-CDPdiacylglycerolsn-glycerol-3-phosphate 3-phosphatidyltransferase, EC 2.7.8.5
   CDP-1,2-dianteisoheptadecanoylglycerol (14-methyl-hexadecanoyl, anteiso-C17) + Glycerol 3-phosphate => CMP + proton + Phosphatidylglycerophosphate (14-methyl-hexadecanoyl, anteiso-C17)  (cytosol)
   Genes: CGSSP9BS68_RS19240

75. anteisoheptadecanoyl-Phosphatidylglycerophosphate phosphohydrolase, EC 3.1.3.27
   Water + Phosphatidylglycerophosphate (14-methyl-hexadecanoyl, anteiso-C17) => Phosphatidylglycerol (14-methyl-hexadecanoyl, anteiso-C17) + hydrogenphosphate  (cytosol)
   Genes: CGSSP9BS68_RS17790

76. anteisoheptadecanoyl-CDPdiacylglycerol-serine O-phosphatidyltransferase, EC 2.7.8.8
   CDP-1,2-dianteisoheptadecanoylglycerol (14-methyl-hexadecanoyl, anteiso-C17) + L-serine => CMP + proton + Phosphatidylserine (14-methyl-hexadecanoyl, anteiso-C17)  (cytosol)

77. anteisoheptadecanoyl-phosphatidylserine decarboxylase, EC 4.1.1.65
   proton + Phosphatidylserine (14-methyl-hexadecanoyl, anteiso-C17) => Carbon dioxide + Phosphatidylethanolamine (14-methyl-hexadecanoyl, anteiso-C17)  (cytosol)

78. anteisoheptadecanoyl-phosphatidic acid phosphatase, EC 3.1.3.4
   Water + 1,2-dianteisoheptadecanoyl-sn-glycerol 3-phosphate (14-methyl-hexadecanoyl, anteiso-C17) => 1,2-Dianteisoheptadecanoyl-sn-glycerol + hydrogenphosphate  (cytosol)

79. anteisoheptadecanoyl-UDP-glucosyltransferase (monoglucosyl)
   1,2-Dianteisoheptadecanoyl-sn-glycerol + UDPglucose <=> proton + Monoglucosyl-1,2 dianteisoheptadecanoylglycerol + UDP  (cytosol)

80. anteisoheptadecanoyl-UDP-glucosyltransferase (diglucosyl)
   Monoglucosyl-1,2 dianteisoheptadecanoylglycerol + UDPglucose <=> Diglucosyl-1,2 dianteisoheptadecanoylglycerol + proton + UDP  (cytosol)

81. anteisoheptadecanoyl-Diacylglycerol kinase, EC 2.7.1.107
   1,2-Dianteisoheptadecanoyl-sn-glycerol + ATP => ADP + proton + 1,2-dianteisoheptadecanoyl-sn-glycerol 3-phosphate (14-methyl-hexadecanoyl, anteiso-C17)  (cytosol)
   Genes: CGSSP9BS68_RS16630

82. isotetradecanoyl-glycerol-3-phosphate O-acyltransferase, EC 2.3.1.15
   Glycerol 3-phosphate + proton + fa1coa,Iso-C14:0 CoA Isotetradecanoyl-CoA => 1-isotetradecanoyl-sn-glycerol 3-phosphate (12-methyl-tridecanoyl, iso-C14) + Coenzyme A  (cytosol)
   Genes: CGSSP9BS68_RS19300 and CGSSP9BS68_RS23225

83. isotetradecanoyl-1-acylglycerol-3-phosphate O-acyltransferase, EC 2.3.1.51
   1-isotetradecanoyl-sn-glycerol 3-phosphate (12-methyl-tridecanoyl, iso-C14) + fa1coa,Iso-C14:0 CoA Isotetradecanoyl-CoA => Coenzyme A + proton + 1,2-diisotetradecanoyl-sn-glycerol 3-phosphate (12-methyl-tridecanoyl, iso-C14)  (cytosol)
   Genes: CGSSP9BS68_RS23760

84. isotetradecanoyl-phosphatidate cytidylyltransferase, EC 2.7.7.41
   CTP + proton + 1,2-diisotetradecanoyl-sn-glycerol 3-phosphate (12-methyl-tridecanoyl, iso-C14) => CDP-1,2-diisotetradecanoylglycerol (12-methyl-tridecanoyl, iso-C14) + Diphosphate  (cytosol)
   Genes: CGSSP9BS68_RS22185

85. isotetradecanoyl-CDPdiacylglycerolsn-glycerol-3-phosphate 3-phosphatidyltransferase, EC 2.7.8.5
   CDP-1,2-diisotetradecanoylglycerol (12-methyl-tridecanoyl, iso-C14) + Glycerol 3-phosphate => CMP + proton + Phosphatidylglycerophosphate (12-methyltridecanoyl, iso-C14)  (cytosol)
   Genes: CGSSP9BS68_RS19240

86. isotetradecanoyl-Phosphatidylglycerophosphate phosphohydrolase, EC 3.1.3.27
   Water + Phosphatidylglycerophosphate (12-methyltridecanoyl, iso-C14) => Phosphatidylglycerol (12-methyltridecanoyl, iso-C14) + hydrogenphosphate  (cytosol)
   Genes: CGSSP9BS68_RS17790

87. isopentadecanoyl-glycerol-3-phosphate O-acyltransferase, EC 2.3.1.15
   Glycerol 3-phosphate + proton + fa3coa,Iso-C15:0 CoA Isopentadecanoyl-CoA => 1-isopentadecanoyl-sn-glycerol 3-phosphate (13-methyl-tetradecanoyl, iso-C15) + Coenzyme A  (cytosol)
   Genes: CGSSP9BS68_RS23225 and CGSSP9BS68_RS19300

88. isopentadecanoyl-1-acylglycerol-3-phosphate O-acyltransferase, EC 2.3.1.51
   1-isopentadecanoyl-sn-glycerol 3-phosphate (13-methyl-tetradecanoyl, iso-C15) + fa3coa,Iso-C15:0 CoA Isopentadecanoyl-CoA => Coenzyme A + proton + 1,2-diisopentadecanoyl-sn-glycerol 3-phosphate (13-methyl-tetradecanoyl, iso-C15)  (cytosol)
   Genes: CGSSP9BS68_RS23760

89. isopentadecanoyl-phosphatidate cytidylyltransferase, EC 2.7.7.41
   CTP + proton + 1,2-diisopentadecanoyl-sn-glycerol 3-phosphate (13-methyl-tetradecanoyl, iso-C15) => CDP-1,2-diisopentadecanoylglycerol (13-methyl-tetradecanoyl, iso-C15) + Diphosphate  (cytosol)
   Genes: CGSSP9BS68_RS22185

90. isopentadecanoyl-CDPdiacylglycerolsn-glycerol-3-phosphate 3-phosphatidyltransferase, EC 2.7.8.5
   CDP-1,2-diisopentadecanoylglycerol (13-methyl-tetradecanoyl, iso-C15) + Glycerol 3-phosphate => CMP + proton + Phosphatidylglycerophosphate (13-methyltetradecanoyl, iso-C15)  (cytosol)
   Genes: CGSSP9BS68_RS19240

91. isopentadecanoyl-Phosphatidylglycerophosphate phosphohydrolase, EC 3.1.3.27
   Water + Phosphatidylglycerophosphate (13-methyltetradecanoyl, iso-C15) => Phosphatidylglycerol (13-methyltetradecanoyl, iso-C15) + hydrogenphosphate  (cytosol)
   Genes: CGSSP9BS68_RS17790

92. isohexadecanoyl-glycerol-3-phosphate O-acyltransferase, EC 2.3.1.15
   Glycerol 3-phosphate + proton + fa6coa,Iso-C16:0 CoA Isohexadecanoyl-CoA => 1-isohexadecanoyl-sn-glycerol 3-phosphate (14-methyl-pentadecanoyl, iso-C16) + Coenzyme A  (cytosol)
   Genes: CGSSP9BS68_RS19300 and CGSSP9BS68_RS23225

93. isohexadecanoyl-1-acylglycerol-3-phosphate O-acyltransferase, EC 2.3.1.51
   1-isohexadecanoyl-sn-glycerol 3-phosphate (14-methyl-pentadecanoyl, iso-C16) + fa6coa,Iso-C16:0 CoA Isohexadecanoyl-CoA => Coenzyme A + proton + 1,2-diisohexadecanoyl-sn-glycerol 3-phosphate (14-methyl-pentadecanoyl, iso-C16)  (cytosol)
   Genes: CGSSP9BS68_RS23760

94. isohexadecanoyl-phosphatidate cytidylyltransferase, EC 2.7.7.41
   CTP + proton + 1,2-diisohexadecanoyl-sn-glycerol 3-phosphate (14-methyl-pentadecanoyl, iso-C16) => CDP-1,2-diisohexadecanoylglycerol (14-methyl-pentadecanoyl, iso-C16) + Diphosphate  (cytosol)
   Genes: CGSSP9BS68_RS22185

95. isohexadecanoyl-CDPdiacylglycerolsn-glycerol-3-phosphate 3-phosphatidyltransferase, EC 2.7.8.5
   CDP-1,2-diisohexadecanoylglycerol (14-methyl-pentadecanoyl, iso-C16) + Glycerol 3-phosphate => CMP + proton + Phosphatidylglycerophosphate (14-methylpentadecanoyl, iso-C16)  (cytosol)
   Genes: CGSSP9BS68_RS19240

96. isohexadecanoyl-Phosphatidylglycerophosphate phosphohydrolase, EC 3.1.3.27
   Water + Phosphatidylglycerophosphate (14-methylpentadecanoyl, iso-C16) => Phosphatidylglycerol (14-methylpentadecanoyl, iso-C16) + hydrogenphosphate  (cytosol)
   Genes: CGSSP9BS68_RS17790

97. isoheptadecanoyl-glycerol-3-phosphate O-acyltransferase, EC 2.3.1.15
   Glycerol 3-phosphate + fa11coa, Iso-C17:0 CoA Isoheptadecanoyl-CoA => 1-isoheptadecanoyl-sn-glycerol 3-phosphate (15-methyl-hexadecanoyl, iso-C17) + Coenzyme A  (cytosol)
   Genes: CGSSP9BS68_RS23225 and CGSSP9BS68_RS19300

98. isoheptadecanoyl-1-acylglycerol-3-phosphate O-acyltransferase, EC 2.3.1.51
   1-isoheptadecanoyl-sn-glycerol 3-phosphate (15-methyl-hexadecanoyl, iso-C17) + fa11coa, Iso-C17:0 CoA Isoheptadecanoyl-CoA => Coenzyme A + 1,2-diisoheptadecanoyl-sn-glycerol 3-phosphate (15-methyl-hexadecanoyl, iso-C17)  (cytosol)
   Genes: CGSSP9BS68_RS23760

99. isoheptadecanoyl-phosphatidate cytidylyltransferase, EC 2.7.7.41
   CTP + proton + 1,2-diisoheptadecanoyl-sn-glycerol 3-phosphate (15-methyl-hexadecanoyl, iso-C17) => CDP-1,2-diisoheptadecanoylglycerol (15-methyl-hexadecanoyl, iso-C17) + Diphosphate  (cytosol)
   Genes: CGSSP9BS68_RS22185

100. isoheptadecanoyl-CDPdiacylglycerolsn-glycerol-3-phosphate 3-phosphatidyltransferase, EC 2.7.8.5
   CDP-1,2-diisoheptadecanoylglycerol (15-methyl-hexadecanoyl, iso-C17) + Glycerol 3-phosphate => CMP + proton + Phosphatidylglycerophosphate (15-methyl-hexadecanoyl, iso-C17)  (cytosol)
   Genes: CGSSP9BS68_RS19240

101. isoheptadecanoyl-Phosphatidylglycerophosphate phosphohydrolase, EC 3.1.3.27
   Water + Phosphatidylglycerophosphate (15-methyl-hexadecanoyl, iso-C17) => Phosphatidylglycerol (15-methyl-hexadecanoyl, iso-C17) + hydrogenphosphate  (cytosol)
   Genes: CGSSP9BS68_RS17790

102. isoheptadecanoyl-CDPdiacylglycerol-serine O-phosphatidyltransferase, EC 2.7.8.8
   CDP-1,2-diisoheptadecanoylglycerol (15-methyl-hexadecanoyl, iso-C17) + L-serine => CMP + proton + Phosphatidylserine (15-methyl-hexadecanoyl, iso-C17)  (cytosol)

103. isoheptadecanoyl-phosphatidylserine decarboxylase, EC 4.1.1.65
   proton + Phosphatidylserine (15-methyl-hexadecanoyl, iso-C17) => Carbon dioxide + Phosphatidylethanolamine (15-methyl-hexadecanoyl, iso-C17)  (cytosol)

104. isoheptadecanoyl-phosphatidic acid phosphatase, EC 3.1.3.4
   Water + 1,2-diisoheptadecanoyl-sn-glycerol 3-phosphate (15-methyl-hexadecanoyl, iso-C17) => 1,2-Diisoheptadecanoyl-sn-glycerol + hydrogenphosphate  (cytosol)

105. isoheptadecanoyl-Diacylglycerol kinase, EC 2.7.1.107
   1,2-Diisoheptadecanoyl-sn-glycerol + ATP => ADP + proton + 1,2-diisoheptadecanoyl-sn-glycerol 3-phosphate (15-methyl-hexadecanoyl, iso-C17)  (cytosol)
   Genes: CGSSP9BS68_RS16630

106. glycerol-3-phosphate cytidylyltransferase, EC 2.7.7.39
   CTP + Glycerol 3-phosphate + proton => CDPglycerol + Diphosphate  (cytosol)

107. Glycerol-3-Phosphate Dehydrogenase (NAD), EC 1.1.1.94
   Glycerol 3-phosphate + Nicotinamide adenine dinucleotide <=> Dihydroxyacetone phosphate + proton + Nicotinamide adenine dinucleotide - reduced  (cytosol)
   Genes: CGSSP9BS68_RS13505

108. glycerol-3-phosphate dehydrogenase (NADP), EC 1.1.1.94
   Glycerol 3-phosphate + Nicotinamide adenine dinucleotide phosphate => Dihydroxyacetone phosphate + proton + Nicotinamide adenine dinucleotide phosphate - reduced  (cytosol)
   Genes: CGSSP9BS68_RS13505

109. glycerol 3 phosphate oxidase, EC 1.1.3.21
   Glycerol 3-phosphate + O2 => Dihydroxyacetone phosphate + Hydrogen peroxide  (cytosol)
   Genes: CGSSP9BS68_RS13050

110. apolipoprotein N acyl transferase, EC 2.3.1.-
   Acetyl-CoA + Water + 2,3,4,5-Tetrahydrodipicolinate <=> N Acetyl L 2 amino 6 oxopimelate + Coenzyme A  (cytosol)
   Genes: 406558.6.2193.peg

111. diacylglycerol kinase (n-C12:0), EC 2.7.1.107
   1,2-Diacyl-sn-glycerol (didodecanoyl, n-C12:0) + ATP => ADP + proton + 1,2-didodecanoyl-sn-glycerol 3-phosphate  (cytosol)
   Genes: CGSSP9BS68_RS16630

112. diacylglycerol kinase (n-C14:0), EC 2.7.1.107
   1,2-Diacyl-sn-glycerol (ditetradecanoyl, n-C14:0) + ATP => ADP + proton + 1,2-ditetradecanoyl-sn-glycerol 3-phosphate  (cytosol)
   Genes: CGSSP9BS68_RS16630

113. diacylglycerol kinase (n-C14:1), EC 2.7.1.107
   1,2-Diacyl-sn-glycerol (ditetradec-7-enoyl, n-C14:1) + ATP => ADP + proton + 1,2-ditetradec-7-enoyl-sn-glycerol 3-phosphate  (cytosol)
   Genes: CGSSP9BS68_RS16630

114. diacylglycerol kinase (n-C16:0), EC 2.7.1.107
   1,2-Diacyl-sn-glycerol (dihexadecanoyl, n-C16:0) + ATP => ADP + proton + 1,2-dihexadecanoyl-sn-glycerol 3-phosphate  (cytosol)
   Genes: CGSSP9BS68_RS16630

115. diacylglycerol kinase (n-C16:1), EC 2.7.1.107
   1,2-Diacyl-sn-glycerol (dihexadec-9-enoyl, n-C16:1) + ATP => ADP + proton + 1,2-dihexadec-9-enoyl-sn-glycerol 3-phosphate  (cytosol)
   Genes: CGSSP9BS68_RS16630

116. diacylglycerol kinase (n-C18:1), EC 2.7.1.107
   1,2-Diacyl-sn-glycerol (dioctadec-11-enoyl, n-C18:1) + ATP => ADP + proton + 1,2-dioctadec-11-enoyl-sn-glycerol 3-phosphate  (cytosol)
   Genes: CGSSP9BS68_RS16630

117. Glycerophosphodiester Phosphodiesterase (Glycerophosphocholine), EC 3.1.4.2, 3.1.4.46
   sn-Glycero-3-phosphocholine + Water => Choline + Glycerol 3-phosphate + proton  (cytosol)
   Genes: CGSSP9BS68_RS23500 or CGSSP9BS68_RS16490

118. Glycerophosphodiester phosphodiesterase (Glycerophosphoethanolamine), EC 3.1.4.46
   sn-Glycero-3-phosphoethanolamine + Water => Ethanolamine + Glycerol 3-phosphate + proton  (cytosol)
   Genes: CGSSP9BS68_RS23500 or CGSSP9BS68_RS16490

119. Glycerophosphodiester phosphodiesterase (Glycerophosphoglycerol), EC 3.1.4.46
   Glycerophosphoglycerol + Water => Glycerol 3-phosphate + Glycerol + proton  (cytosol)
   Genes: CGSSP9BS68_RS16490 or CGSSP9BS68_RS23500

120. anteisopentadecanoyl-Diacylglycerol kinase, EC 2.7.1.107
   1,2-Dianteisopentadecanoyl-sn-glycerol + ATP => ADP + proton + 1,2-dianteisopentadecanoyl-sn-glycerol 3-phosphate (12-methyl-tetradecanoyl, anteiso-C15)  (cytosol)
   Genes: CGSSP9BS68_RS16630

121. isohexadecanoyl-Diacylglycerol kinase, EC 2.7.1.107
   1,2-Diisohexadecanoyl-sn-glycerol + ATP => ADP + proton + 1,2-diisohexadecanoyl-sn-glycerol 3-phosphate (14-methyl-pentadecanoyl, iso-C16)  (cytosol)
   Genes: CGSSP9BS68_RS16630

122. isopentadecanoyl-Diacylglycerol kinase, EC 2.7.1.107
   1,2-Diisopentadecanoyl-sn-glycerol + ATP => ADP + proton + 1,2-diisopentadecanoyl-sn-glycerol 3-phosphate (13-methyl-tetradecanoyl, iso-C15)  (cytosol)
   Genes: CGSSP9BS68_RS16630

123. isotetradecanoyl-Diacylglycerol kinase, EC 2.7.1.107
   1,2-Diisotetradecanoyl-sn-glycerol + ATP => ADP + proton + 1,2-diisotetradecanoyl-sn-glycerol 3-phosphate (12-methyl-tridecanoyl, iso-C14)  (cytosol)
   Genes: CGSSP9BS68_RS16630

Genes: CGSSP9BS68_RS20315, CGSSP9BS68_RS23760, 406558.6.2193.peg, CGSSP9BS68_RS16170, CGSSP9BS68_RS16630, CGSSP9BS68_RS22185, CGSSP9BS68_RS23225, CGSSP9BS68_RS19300, CGSSP9BS68_RS13505, CGSSP9BS68_RS13050, CGSSP9BS68_RS16435, CGSSP9BS68_RS13045, CGSSP9BS68_RS23500, CGSSP9BS68_RS16490, CGSSP9BS68_RS17790, CGSSP9BS68_RS19240

Subsystem: Glycerophospholipid metabolism